# Cardiolipin Biosynthesis CL(a-13:0/a-25:0/i-17:0/i-14:0) (SMP0045140, PW046044)

Organism: Homo sapiens
Category: Disease

## Description
Cardiolipin (CL) is an important component of the inner mitochondrial membrane where it constitutes about 20% of the total lipid composition. It is essential for the optimal function of numerous enzymes that are involved in mitochondrial energy metabolism. (Wikipedia) Cardiolipin biosynthesis occurs mainly in the mitochondria, but there also exists an alternative synthesis route for CDP-diacylglycerol that takes place in the endoplasmic reticulum. This second route may supplement this pathway. All membrane-localized enzymes are coloured dark green in the image. First, dihydroxyacetone phosphate (or glycerone phosphate) from glycolysis is used by the cytosolic enzyme glycerol-3-phosphate dehydrogenase [NAD(+)] to synthesize sn-glycerol 3-phosphate. Second, the mitochondrial outer membrane enzyme glycerol-3-phosphate acyltransferase esterifies an acyl-group to the sn-1 position of sn-glycerol 3-phosphate to form 1-acyl-sn-glycerol 3-phosphate (lysophosphatidic acid or LPA). Third, the enzyme 1-acyl-sn-glycerol-3-phosphate acyltransferase converts LPA into phosphatidic acid (PA or 1,2-diacyl-sn-glycerol 3-phosphate) by esterifying an acyl-group to the sn-2 position of the glycerol backbone. PA is then transferred to the inner mitochondrial membrane to continue cardiolipin synthesis. Fourth, magnesium-dependent phosphatidate cytidylyltransferase catalyzes the conversion of PA into CDP-diacylglycerol. Fifth, CDP-diacylglycerol--glycerol-3-phosphate 3-phosphatidyltransferase synthesizes phosphatidylglycerophosphate (PGP). Sixth, phosphatidylglycerophosphatase and protein-tyrosine phosphatase dephosphorylates PGP to form phosphatidylglycerol (PG). Last, cardiolipin synthase catalyzes the synthesis of cardiolipin by transferring a phosphatidyl group from a second CDP-diacylglycerol to PG. It requires a divalent metal cation cofactor. Newly synthesized cardiolipins undergo remodeling, a process carried out by the enzyme tafazzin. A mutated tafazzin gene disrupts this post-synthetic remodeling and causes Barth syndrome (BTHS), an X-linked human disease (PMID: 16973164). BTHS patients seem to lack acyl specificity and consequently, many potential cardiolipin species can exist (PMID: 16226238).

## Reactions
1. NADH + Dihydroxyacetone phosphate + Hydrogen Ion => NAD + Glycerol 3-phosphate; enzyme: Glycerol-3-phosphate dehydrogenase [NAD(+)], cytoplasmic (GPD1)
2. Anteisotridecanoyl-CoA + Glycerol 3-phosphate => Coenzyme A + LPA(a-13:0/0:0); enzyme: Glycerol-3-phosphate acyltransferase 1, mitochondrial (GPAM)
3. Anteisopentacosanoyl-CoA + LPA(a-13:0/0:0) => Coenzyme A + PA(a-13:0/a-25:0); enzyme: 1-acyl-sn-glycerol-3-phosphate acyltransferase epsilon (AGPAT5)
4. Cytidine triphosphate + PA(a-13:0/a-25:0) => CDP-DG(a-13:0/a-25:0) + Pyrophosphate; enzyme: Phosphatidate cytidylyltransferase 2 (CDS2); EC 2.7.7.41
5. CDP-DG(a-13:0/a-25:0) + Glycerol 3-phosphate => PGP(a-13:0/a-25:0) + Cytidine monophosphate; enzyme: CDP-diacylglycerol--glycerol-3-phosphate 3-phosphatidyltransferase, mitochondrial (PGS1); EC 2.7.8.5
6. PGP(a-13:0/a-25:0) + Water => PG(a-13:0/a-25:0) + Phosphate; enzyme: Phosphatidylglycerophosphatase and protein-tyrosine phosphatase 1 (PTPMT1)
7. CDP-DG(i-17:0/i-14:0) + PG(a-13:0/a-25:0) => CL(a-13:0/a-25:0/i-17:0/i-14:0) + Cytidine monophosphate; enzyme: Cardiolipin synthase (CRLS1)

## Linked pathways
Glycolysis via Dihydroxyacetone phosphate

## Proteins
Phosphatidate cytidylyltransferase 2 (CDS2, O95674); Cardiolipin synthase (CRLS1, Q9UJA2); CDP-diacylglycerol--glycerol-3-phosphate 3-phosphatidyltransferase, mitochondrial (PGS1, Q32NB8); Glycerol-3-phosphate acyltransferase 1, mitochondrial (GPAM, Q9HCL2); Glycerol-3-phosphate dehydrogenase [NAD(+)], cytoplasmic (GPD1, P21695); Phosphatidylglycerophosphatase and protein-tyrosine phosphatase 1 (PTPMT1, Q8WUK0); 1-acyl-sn-glycerol-3-phosphate acyltransferase epsilon (AGPAT5, Q9NUQ2)

## Metabolites
Anteisopentacosanoyl-CoA; Anteisotridecanoyl-CoA; CDP-DG(a-13:0/a-25:0); CDP-DG(i-17:0/i-14:0); CL(a-13:0/a-25:0/i-17:0/i-14:0); Coenzyme A; Cytidine monophosphate; Cytidine triphosphate; Dihydroxyacetone phosphate; Glycerol 3-phosphate; Hydrogen Ion; LPA(a-13:0/0:0); NAD; NADH; PA(a-13:0/a-25:0); PG(a-13:0/a-25:0); PGP(a-13:0/a-25:0); Phosphate; Pyrophosphate; Water

## References
PMID 16678169, PMID 21173190, PMID 22409430, PMID 18238778, PMID 16460752, PMID 24549054, PMID 7772607, PMID 14702039, PMID 17974005